# Cardiolipin Biosynthesis CL(i-12:0/i-18:0/a-15:0/a-17:0)[rac] (SMP0523051)

Organism: Mus musculus
Category: Metabolite Pathway / Metabolic

## Description
Cardiolipin (CL) is an important component of the inner mitochondrial membrane where it constitutes about 20% of the total lipid composition. It is essential for the optimal function of numerous enzymes that are involved in mitochondrial energy metabolism (Wikipedia). Cardiolipin biosynthesis occurs mainly in the mitochondria, but there also exists an alternative synthesis route for CDP-diacylglycerol that takes place in the endoplasmic reticulum. This second route may supplement this pathway. All membrane-localized enzymes are coloured dark green in the image. First, dihydroxyacetone phosphate (or glycerone phosphate) from glycolysis is used by the cytosolic enzyme glycerol-3-phosphate dehydrogenase [NAD(+)] to synthesize sn-glycerol 3-phosphate. Second, the mitochondrial outer membrane enzyme glycerol-3-phosphate acyltransferase esterifies an acyl-group to the sn-1 position of sn-glycerol 3-phosphate to form 1-acyl-sn-glycerol 3-phosphate (lysophosphatidic acid or LPA). Third, the enzyme 1-acyl-sn-glycerol-3-phosphate acyltransferase converts LPA into phosphatidic acid (PA or 1,2-diacyl-sn-glycerol 3-phosphate) by esterifying an acyl-group to the sn-2 position of the glycerol backbone. PA is then transferred to the inner mitochondrial membrane to continue cardiolipin synthesis. Fourth, magnesium-dependent phosphatidate cytidylyltransferase catalyzes the conversion of PA into CDP-diacylglycerol. Fifth, CDP-diacylglycerol--glycerol-3-phosphate 3-phosphatidyltransferase synthesizes phosphatidylglycerophosphate (PGP). Sixth, phosphatidylglycerophosphatase and protein-tyrosine phosphatase dephosphorylates PGP to form phosphatidylglycerol (PG). Last, cardiolipin synthase catalyzes the synthesis of cardiolipin by transferring a phosphatidyl group from a second CDP-diacylglycerol to PG. It requires a divalent metal cation cofactor.

## References
PMID 3027100, PMID 3755721, PMID 3015943, PMID 1721057, PMID 16682971, PMID 16141072